Pathway: ABC transporters - Virgibacillus sp. MSP4-1
KEGG pathway vim02010
Organism: Virgibacillus sp. MSP4-1 (Prokaryotes > Bacteria > Bacilli > Virgibacillus)
Genes are placed on KEGG's reference pathway by orthology. The organism may not use every step.
Class: Environmental Information Processing > Membrane transport

The ATP-binding cassette (ABC) transporters form one of the largest known protein families, and are widespread in bacteria, archaea, and eukaryotes. They couple ATP hydrolysis to active transport of a wide variety of substrates such as ions, sugars, lipids, sterols, peptides, proteins, and drugs. The structure of a prokaryotic ABC transporter usually consists of three components; typically two integral membrane proteins each having six transmembrane segments, two peripheral proteins that bind and hydrolyze ATP, and a periplasmic (or lipoprotein) substrate-binding protein. Many of the genes for the three components form operons as in fact observed in many bacterial and archaeal genomes. On the other hand, in a typical eukaryotic ABC transporter, the membrane spanning protein and the ATP-binding protein are fused, forming a multi-domain protein with the membrane-spanning domain (MSD) and the nucleotide-binding domain (NBD).

Interactions and regulation (reference wiring, genes placed by orthology)
* Orthophosphate is linked to the complex of GWK91_07305 [pstB] + pstA + pstC + GWK91_07320 [pstS] (relation type not given).
* L-Glutamine is linked to the complex of GWK91_00555 [glnQ]/GWK91_12630 [glnQ] + GWK91_00550 [glnP]/GWK91_11885 [glnP]/GWK91_12635 [glnP] + GWK91_00545 [glnH] group (GWK91_00545 [glnH], GWK91_02515 [glnH], GWK91_11890 [glnH], GWK91_12640 [glnH]) (relation type not given).
* Orthophosphoric monoester is linked to the complex of phnC/GWK91_00200 [phnC] + phnE/GWK91_00190 [phnE]/GWK91_00195 [phnE] + GWK91_00205 [phnD]/GWK91_01260 [phnD] (relation type not given).
* Teichoic acid is linked to the complex of tagH + GWK91_11390 [tagG] (relation type not given).
* Fe3+ is linked to the complex of GWK91_12870 [afuC] + GWK91_12875 [afuB] + GWK91_12880 [afuA] (relation type not given).
* Molybdate is linked to the complex of modB + modA (relation type not given).
* L-Cystine is linked to the complex of GWK91_02330 [tcyB] + GWK91_02325 [tcyA] (relation type not given).
* Maltose/Maltodextrin is linked to ugpC (relation type not given).
* Betaine/Choline/L-Proline is linked to the complex of GWK91_00965 [proV]/GWK91_16295 [proV] + GWK91_00970 [proW]/GWK91_16300 [proW] + GWK91_00975 [proX] group (GWK91_00975 [proX], GWK91_01820 [proX], GWK91_01945 [proX], GWK91_14155 [proX], GWK91_16290 [proX]) (relation type not given).
* Betaine/Choline/L-Proline is linked to the complex of GWK91_02430 [opuA]/GWK91_12285 [opuA] + GWK91_12280 [opuBD]/GWK91_12290 [opuBD] + GWK91_02435 [opuC]/GWK91_12275 [opuC] (relation type not given).
* Galactose oligosaccharide/Cyclomaltodextrin/Maltodextrin is linked to ugpC (relation type not given).
* L-Valine/L-Leucine/L-Isoleucine is linked to the complex of GWK91_05425 [livF] + GWK91_05430 [livG] + GWK91_05435 [livM] + GWK91_05440 [livH] + GWK91_05420 [livK] (relation type not given).
* Melibiose/Raffinose/Isomaltotriose is linked to ugpC (relation type not given).
* Mannitol/D-Sorbitol is linked to ugpC (relation type not given).
* D-Methionine is linked to the complex of GWK91_09400 [metN] + GWK91_09395 [metI] + GWK91_09390 [metQ] (relation type not given).
* Sucrose/Maltose/alpha,alpha-Trehalose is linked to ugpC (relation type not given).
* Oligopeptide is linked to the complex of GWK91_01395 [oppF] + GWK91_01390 [oppD] + GWK91_01385 [oppC] + GWK91_01380 [oppB] + GWK91_01375 [oppA]/GWK91_06780 [oppA]/GWK91_12190 [oppA] (relation type not given).
* Cellobiose is linked to ugpC (relation type not given).
* alpha-1,5-L-Arabinobiose/alpha-1,5-L-Arabinotriose/alpha-1,5-L-Arabinotetraose is linked to ugpC (relation type not given).
* Chitobiose is linked to ugpC (relation type not given).
* Fe(III)hydroxamate is linked to GWK91_03120 [fhuD] (relation type not given).
* D-Glucose/D-Mannose is linked to the complex of ugpC + GWK91_10290 [gtsC] + GWK91_10295 [gtsB] + GWK91_10300 [gtsA] (relation type not given).
* Adenosine/Inosine/Uridine is linked to the complex of GWK91_16370 [bmpA] + GWK91_16385 [nupC] + GWK91_16375 [nupA] + GWK91_16380 [nupB] (relation type not given).
* Zinc cation is linked to the complex of GWK91_09460 [znuC] + GWK91_09465 [znuB] + GWK91_05725 [znuA] (relation type not given).
* AI-2/D-Ribose/D-Xylose is linked to the complex of GWK91_10275 [rbsA]/GWK91_10685 [rbsA] + rbsC/GWK91_10280 [rbsC] + rbsB/GWK91_10270 [rbsB] (relation type not given).
* Biotin is linked to GWK91_01865 [bioY]/GWK91_09220 [bioY] (relation type not given).
* AI-2 is linked to the complex of GWK91_10935 [lsrA] + GWK91_10925 [lsrD] + GWK91_10930 [lsrC] + lsrB (relation type not given).
* Biotin is linked to the complex of GWK91_13980 [ecfT] + GWK91_13970 [ecfA1] + GWK91_01865 [bioY]/GWK91_09220 [bioY] + GWK91_13975 [ecfA2] (relation type not given).

Genes
* modA (GWK91_05780): molybdate ABC transporter substrate-binding protein [K02020]
* modB (GWK91_02295): molybdate ABC transporter permease subunit [K02018]
* GWK91_12880: ABC transporter substrate-binding protein [K02012]
* GWK91_12875: iron ABC transporter permease [K02011]
* GWK91_12870: ABC transporter ATP-binding protein [K02010; EC 7.2.2.7]
* GWK91_00975: glycine betaine ABC transporter substrate-binding protein [K02002]
* GWK91_01820: glycine betaine ABC transporter substrate-binding protein [K02002]
* GWK91_01945: glycine/betaine ABC transporter [K02002]
* GWK91_14155: glycine betaine ABC transporter substrate-binding protein [K02002]
* GWK91_16290: glycine betaine ABC transporter substrate-binding protein [K02002]
* GWK91_00970: proline/glycine betaine ABC transporter permease [K02001]
* GWK91_16300: ABC transporter permease subunit [K02001]
* GWK91_00965: glycine betaine/L-proline ABC transporter ATP-binding protein [K02000; EC 7.6.2.9]
* GWK91_16295: glycine betaine/L-proline ABC transporter ATP-binding protein [K02000; EC 7.6.2.9]
* GWK91_02435: ABC transporter permease/substrate-binding protein [K05845]
* GWK91_12275: glycine betaine ABC transporter substrate-binding protein [K05845]
* GWK91_12280: ABC transporter permease [K05846]
* GWK91_12290: ABC transporter permease [K05846]
* GWK91_02430: ABC transporter ATP-binding protein [K05847; EC 7.6.2.9]
* GWK91_12285: ABC transporter ATP-binding protein [K05847; EC 7.6.2.9]
* ugpC (GWK91_10335): sn-glycerol-3-phosphate ABC transporter ATP-binding protein UgpC [K10112; EC 7.5.2.-]
* GWK91_16370: BMP family ABC transporter substrate-binding protein [K07335]
* GWK91_16380: ABC transporter permease [K23535]
* GWK91_16385: ABC transporter permease [K23536]
* GWK91_16375: ABC transporter ATP-binding protein [K23537]
* GWK91_10300: carbohydrate ABC transporter substrate-binding protein [K17315]
* GWK91_10295: sugar ABC transporter permease [K17316]
* GWK91_10290: carbohydrate ABC transporter permease [K17317]
* GWK91_10270: substrate-binding domain-containing protein [K10439]
* rbsB (GWK91_10675): ribose ABC transporter substrate-binding protein RbsB [K10439]
* GWK91_10280: ABC transporter permease [K10440]
* rbsC (GWK91_10680): ribose ABC transporter permease [K10440]
* GWK91_10275: sugar ABC transporter ATP-binding protein [K10441; EC 7.5.2.7]
* GWK91_10685: sugar ABC transporter ATP-binding protein [K10441; EC 7.5.2.7]
* rbsD (GWK91_10690): D-ribose pyranase [K06726; EC 5.4.99.62]
* GWK91_07320: PstS family phosphate ABC transporter substrate-binding protein [K02040]
* pstC (GWK91_07315): phosphate ABC transporter permease subunit PstC [K02037]
* pstA (GWK91_07310): phosphate ABC transporter permease PstA [K02038]
* GWK91_07305: phosphate ABC transporter ATP-binding protein [K02036; EC 7.3.2.1]
* GWK91_00205: putative selenate ABC transporter substrate-binding protein [K02044]
* GWK91_01260: phosphate/phosphite/phosphonate ABC transporter substrate-binding protein [K02044]
* GWK91_00190: ABC transporter permease subunit [K02042]
* GWK91_00195: ABC transporter permease subunit [K02042]
* phnE (GWK91_01245): phosphonate ABC transporter, permease protein PhnE [K02042]
* phnE (GWK91_01250): phosphonate ABC transporter, permease protein PhnE [K02042]
* GWK91_00200: ATP-binding cassette domain-containing protein [K02041; EC 7.3.2.2]
* phnC (GWK91_01255): phosphonate ABC transporter ATP-binding protein [K02041; EC 7.3.2.2]
* GWK91_00545: transporter substrate-binding domain-containing protein [K10036]
* GWK91_02515: transporter substrate-binding domain-containing protein [K10036]
* GWK91_11890: basic amino acid ABC transporter substrate-binding protein [K10036]
* GWK91_12640: transporter substrate-binding domain-containing protein [K10036]
* GWK91_00550: amino acid ABC transporter permease [K10037]
* GWK91_11885: amino acid ABC transporter permease [K10037]
* GWK91_12635: amino acid ABC transporter permease [K10037]
* GWK91_00555: amino acid ABC transporter ATP-binding protein [K10038; EC 7.4.2.1]
* GWK91_12630: amino acid ABC transporter ATP-binding protein [K10038; EC 7.4.2.1]
* GWK91_02325: transporter substrate-binding domain-containing protein [K02424]
* GWK91_02330: amino acid ABC transporter permease [K10009]
* GWK91_05420: ABC transporter substrate-binding protein [K01999]
* GWK91_05440: branched-chain amino acid ABC transporter permease [K01997]
* GWK91_05435: branched-chain amino acid ABC transporter permease [K01998]
* GWK91_05430: ABC transporter ATP-binding protein [K01995]
* GWK91_05425: ABC transporter ATP-binding protein [K01996]
* GWK91_09390: MetQ/NlpA family ABC transporter substrate-binding protein [K02073]
* GWK91_09395: ABC transporter permease [K02072]
* GWK91_09400: methionine ABC transporter ATP-binding protein [K02071]
* GWK91_01375: peptide ABC transporter substrate-binding protein [K15580]
* GWK91_06780: peptide ABC transporter substrate-binding protein [K15580]
* GWK91_12190: peptide ABC transporter substrate-binding protein [K15580]
* GWK91_01380: ABC transporter permease [K15581]
* GWK91_01385: ABC transporter permease subunit [K15582]
* GWK91_01390: ABC transporter ATP-binding protein [K15583]
* GWK91_01395: ATP-binding cassette domain-containing protein [K10823]
* GWK91_03120: iron-siderophore ABC transporter substrate-binding protein [K23227]
* GWK91_05725: zinc ABC transporter solute-binding protein [K09815]
* GWK91_09465: metal ABC transporter permease [K09816]
* GWK91_09460: metal ABC transporter ATP-binding protein [K09817; EC 7.2.2.20]
* GWK91_01865: biotin transporter BioY [K03523]
* GWK91_09220: biotin transporter BioY [K03523]
* GWK91_13980: energy-coupling factor transporter transmembrane protein EcfT [K16785]
* GWK91_13970: energy-coupling factor ABC transporter ATP-binding protein [K16786; EC 7.-.-.-]
* GWK91_13975: energy-coupling factor ABC transporter ATP-binding protein [K16787; EC 7.-.-.-]
* lsrB (GWK91_10920): autoinducer 2 ABC transporter substrate-binding protein LsrB [K10555]
* GWK91_10930: sugar ABC transporter permease [K10556]
* GWK91_10925: autoinducer 2 import system permease LsrD [K10557]
* GWK91_10935: sugar ABC transporter ATP-binding protein [K10558]
* GWK91_11390: ABC transporter permease [K09692]
* tagH (GWK91_11385): teichoic acids export ABC transporter ATP-binding subunit TagH [K09693; EC 7.5.2.4]
* GWK91_07545: ABC transporter permease subunit [K20460]
* GWK91_07540: ABC transporter permease subunit [K20461]
* GWK91_07550: ABC transporter ATP-binding protein [K20459]
* GWK91_15225: ABC transporter permease [K19341]
* GWK91_15220: ABC transporter ATP-binding protein [K19340]
* GWK91_10060: ABC transporter permease [K09811]
* ftsE (GWK91_10065): cell division ATP-binding protein FtsE [K09812]
* GWK91_00630: ATP-binding cassette domain-containing protein [K18889]
* GWK91_03700: ABC transporter ATP-binding protein [K18889]
* GWK91_00635: ABC transporter ATP-binding protein [K18890]
* GWK91_03705: ABC transporter ATP-binding protein [K18890]
